One subsystem of Flavobacterium_sp_S21_bc17_testmultiplegenomes (TheMEMOLab/SalmonMicrobialGenomeAtlas_SMGA), a genome-scale metabolic model of an organism or community that the file does not name: 15 reactions and 15 genes.
The model file names no subsystems; reactions are grouped by the subsystem or pathway that their identifiers have in BiGG, VMH, KEGG or MetaCyc, so a group may be only a fragment of its pathway.

1. 1 5 phospho D ribosyl ATP diphosphate phospho alpha D ribosyl transferase, EC 2.4.2.17
   ATP + 5-Phospho-alpha-D-ribose 1-diphosphate → H+ + Diphosphate + 1-(5-Phosphoribosyl)-ATP  (cytosol)
   Genes: Flavobacterium_sp._S21_bc17__testmultiplegenomes.RAST.CDS.1903

2. Phosphoribosyl ATP pyrophosphohydrolase, EC 3.6.1.31
   H2O + 1-(5-Phosphoribosyl)-ATP → 2 H+ + Diphosphate + 1-(5-Phosphoribosyl)-AMP  (cytosol)
   Genes: Flavobacterium_sp._S21_bc17__testmultiplegenomes.RAST.CDS.1893

3. 1 5 phospho D ribosyl AMP 1 6 hydrolase, EC 3.5.4.19
   H2O + 1-(5-Phosphoribosyl)-AMP ⇌ 1-(5-Phosphoribosyl)-5-[(5-phosphoribosylamino)methylideneamino]imidazole-4-carboxamide  (cytosol)
   Genes: Flavobacterium_sp._S21_bc17__testmultiplegenomes.RAST.CDS.1893

4. N 5 Phospho D ribosylformimino 5 amino 1 5 phospho D ribosyl 4 imidazolecarboxamide ketol isomerase, EC 5.3.1.16
   H+ + 1-(5-Phosphoribosyl)-5-[(5-phosphoribosylamino)methylideneamino]imidazole-4-carboxamide ⇌ 5-[(5-phospho-1-deoxyribulos-1-ylamino)methylideneamino]-1-(5-phosphoribosyl)imidazole-4-carboxamide  (cytosol)
   Genes: Flavobacterium_sp._S21_bc17__testmultiplegenomes.RAST.CDS.1895

5. R04558, EC 2.4.2.-, 4.1.3.-, 4.3.2.10
   L-Glutamine + 5-[(5-phospho-1-deoxyribulos-1-ylamino)methylideneamino]-1-(5-phosphoribosyl)imidazole-4-carboxamide → 2 H+ + L-Glutamate + D-erythro-1-(Imidazol-4-yl)glycerol 3-phosphate + 5-Amino-1-(5-Phospho-D-ribosyl)imidazole-4-carboxamide  (cytosol)
   Genes: Flavobacterium_sp._S21_bc17__testmultiplegenomes.RAST.CDS.1896 or Flavobacterium_sp._S21_bc17__testmultiplegenomes.RAST.CDS.1894

6. D erythro 1 Imidazol 4 ylglycerol 3 phosphate hydro lyase, EC 4.2.1.19
   D-erythro-1-(Imidazol-4-yl)glycerol 3-phosphate → H2O + 3-(Imidazol-4-yl)-2-oxopropyl phosphate  (cytosol)
   Genes: Flavobacterium_sp._S21_bc17__testmultiplegenomes.RAST.CDS.1897

7. 5 Amino 2 oxopentanoate 2 oxoglutarate aminotransferase, EC 2.6.1.9
   2-Oxoglutarate + L-Histidinol phosphate ⇌ L-Glutamate + 3-(Imidazol-4-yl)-2-oxopropyl phosphate  (cytosol)
   Genes: Flavobacterium_sp._S21_bc17__testmultiplegenomes.RAST.CDS.1900

8. N Formimino L glutamate formiminohydrolase, EC 3.5.3.8
   L-Glutamate + Formamide → H2O + N-Formimidoyl-L-glutamate  (cytosol)
   Genes: Flavobacterium_sp._S21_bc17__testmultiplegenomes.RAST.CDS.1216

9. 4 imidazolone 5 propanoate amidohydrolase, EC 3.5.2.7
   H2O + H+ + 4-Imidazolone-5-propanoate → N-Formimidoyl-L-glutamate  (cytosol)
   Genes: Flavobacterium_sp._S21_bc17__testmultiplegenomes.RAST.CDS.1218

10. 4 5 Dihydro 4 oxo 5 imidazolepropanoate hydro lyase, EC 4.2.1.49
   H+ + 4-Imidazolone-5-propanoate ⇌ H2O + Urocanate  (cytosol)
   Genes: Flavobacterium_sp._S21_bc17__testmultiplegenomes.RAST.CDS.2998

11. L Histidinol phosphate phosphohydrolase, EC 3.1.3.15
   H2O + L-Histidinol phosphate → Phosphate + L-Histidinol  (cytosol)
   Genes: Flavobacterium_sp._S21_bc17__testmultiplegenomes.RAST.CDS.1897

12. L Histidinol NAD plus oxidoreductase, EC 1.1.1.23
   NAD+ + L-Histidinol ⇌ H+ + NADH + histl_L  (cytosol)
   Genes: Flavobacterium_sp._S21_bc17__testmultiplegenomes.RAST.CDS.1902 or Flavobacterium_sp._S21_bc17__testmultiplegenomes.RAST.CDS.1901

13. L histidinal NAD plus oxidoreductase, EC 1.1.1.23
   H2O + NAD+ + histl_L → 2 H+ + NADH + L-Histidine  (cytosol)
   Genes: Flavobacterium_sp._S21_bc17__testmultiplegenomes.RAST.CDS.1902 or Flavobacterium_sp._S21_bc17__testmultiplegenomes.RAST.CDS.1901

14. L histidine ammonia lyase urocanate forming, EC 4.3.1.3
   L-Histidine → Ammonium + Urocanate  (cytosol)
   Genes: Flavobacterium_sp._S21_bc17__testmultiplegenomes.RAST.CDS.2215

15. Imidazole acetaldehyde NAD plus oxidoreductase, EC 1.2.1.3
   H2O + NAD+ + Imidazole-4-acetaldehyde → 2 H+ + NADH + Imidazole-4-acetate  (cytosol)
   Genes: Flavobacterium_sp._S21_bc17__testmultiplegenomes.RAST.CDS.1976 or Flavobacterium_sp._S21_bc17__testmultiplegenomes.RAST.CDS.2236

Subsystem: Histidine metabolism